TRANSPORT, EXTRACELLULAR in an organism or community that the file does not name (part 2 of 5)
Subsystem of AUG25_reduced_model_CF_ZeLa_P4_Bio147 (LewisLabUCSD/iCHO3K), a genome-scale metabolic model of an organism or community that the file does not name. It holds 841 reactions and 187 genes.

- l-homoserine [cytosol] + l-asparagine [extracellular space] <-> l-asparagine [cytosol] + l-homoserine [extracellular space]. Amino Acid-Polyamine-Organocation (APC) TCDB:2.A.3.8.1, encoded by Slc7a5 and Slc3a2.
- l-isoleucine [cytosol] + l-asparagine [extracellular space] <-> l-asparagine [cytosol] + l-isoleucine [extracellular space]. Amino Acid-Polyamine-Organocation (APC) TCDB:2.A.3.8.1, encoded by Slc7a5 and Slc3a2.
- l-asparagine [cytosol] + glycine [extracellular space] + sodium [extracellular space] -> glycine [cytosol] + sodium [cytosol] + l-asparagine [extracellular space]. Y+LAT2 Utilized transport, encoded by Slc7a6 and Slc3a2.
- glycine [cytosol] + sodium [extracellular space] + l-asparagine [extracellular space] -> l-asparagine [cytosol] + glycine [extracellular space] + sodium [cytosol]. Y+LAT2 Utilized transport, encoded by Slc7a6 and Slc3a2.
- l-asparagine [cytosol] + sodium [extracellular space] + l-methionine [extracellular space] -> l-methionine [cytosol] + sodium [cytosol] + l-asparagine [extracellular space]. Y+LAT2 Utilized transport, encoded by Slc7a6 and Slc3a2.
- l-methionine [cytosol] + sodium [extracellular space] + l-asparagine [extracellular space] -> l-asparagine [cytosol] + sodium [cytosol] + l-methionine [extracellular space]. Y+LAT2 Utilized transport, encoded by Slc7a6 and Slc3a2.
- l-asparagine [cytosol] + sodium [extracellular space] + l-tryptophan [extracellular space] -> l-tryptophan [cytosol] + sodium [cytosol] + l-asparagine [extracellular space]. Y+LAT2 Utilized transport, encoded by Slc7a6 and Slc3a2.
- l-tryptophan [cytosol] + sodium [extracellular space] + l-asparagine [extracellular space] -> l-asparagine [cytosol] + sodium [cytosol] + l-tryptophan [extracellular space]. Y+LAT2 Utilized transport, encoded by Slc7a6 and Slc3a2.
- l-asparagine [cytosol] + sodium [extracellular space] + l-phenylalanine [extracellular space] -> l-phenylalanine [cytosol] + sodium [cytosol] + l-asparagine [extracellular space]. Y+LAT2 Utilized transport, encoded by Slc7a6 and Slc3a2.
- l-phenylalanine [cytosol] + sodium [extracellular space] + l-asparagine [extracellular space] -> l-asparagine [cytosol] + sodium [cytosol] + l-phenylalanine [extracellular space]. Y+LAT2 Utilized transport, encoded by Slc7a6 and Slc3a2.
- l-asparagine [cytosol] + sodium [extracellular space] + l-tyrosine [extracellular space] -> l-tyrosine [cytosol] + sodium [cytosol] + l-asparagine [extracellular space]. Y+LAT2 Utilized transport, encoded by Slc7a6 and Slc3a2.
- l-tyrosine [cytosol] + sodium [extracellular space] + l-asparagine [extracellular space] -> l-asparagine [cytosol] + sodium [cytosol] + l-tyrosine [extracellular space]. Y+LAT2 Utilized transport, encoded by Slc7a6 and Slc3a2.
- l-asparagine [cytosol] + l-leucine [extracellular space] + sodium [extracellular space] -> l-leucine [cytosol] + sodium [cytosol] + l-asparagine [extracellular space]. Y+LAT2 Utilized transport, encoded by Slc7a6 and Slc3a2.
- l-leucine [cytosol] + sodium [extracellular space] + l-asparagine [extracellular space] -> l-asparagine [cytosol] + l-leucine [extracellular space] + sodium [cytosol]. Y+LAT2 Utilized transport, encoded by Slc7a6 and Slc3a2.
- l-asparagine [cytosol] + sodium [extracellular space] + l-proline [extracellular space] -> l-proline [cytosol] + sodium [cytosol] + l-asparagine [extracellular space]. Y+LAT2 Utilized transport, encoded by Slc7a6 and Slc3a2.
- l-proline [cytosol] + sodium [extracellular space] + l-asparagine [extracellular space] -> l-asparagine [cytosol] + sodium [cytosol] + l-proline [extracellular space]. Y+LAT2 Utilized transport, encoded by Slc7a6 and Slc3a2.
- l-asparagine [cytosol] + sodium [extracellular space] + l-valine [extracellular space] -> l-valine [cytosol] + sodium [cytosol] + l-asparagine [extracellular space]. Y+LAT2 Utilized transport, encoded by Slc7a6 and Slc3a2.
- l-valine [cytosol] + sodium [extracellular space] + l-asparagine [extracellular space] -> l-asparagine [cytosol] + sodium [cytosol] + l-valine [extracellular space]. Y+LAT2 Utilized transport, encoded by Slc7a6 and Slc3a2.
- l-asparagine [cytosol] + sodium [extracellular space] + l-homoserine [extracellular space] -> l-homoserine [cytosol] + sodium [cytosol] + l-asparagine [extracellular space]. Y+LAT2 Utilized transport, encoded by Slc7a6 and Slc3a2.
- l-homoserine [cytosol] + sodium [extracellular space] + l-asparagine [extracellular space] -> l-asparagine [cytosol] + sodium [cytosol] + l-homoserine [extracellular space]. Y+LAT2 Utilized transport, encoded by Slc7a6 and Slc3a2.
- l-asparagine [cytosol] + sodium [extracellular space] + l-isoleucine [extracellular space] -> l-isoleucine [cytosol] + sodium [cytosol] + l-asparagine [extracellular space]. Y+LAT2 Utilized transport, encoded by Slc7a6 and Slc3a2.
- l-isoleucine [cytosol] + sodium [extracellular space] + l-asparagine [extracellular space] -> l-asparagine [cytosol] + sodium [cytosol] + l-isoleucine [extracellular space]. Y+LAT2 Utilized transport, encoded by Slc7a6 and Slc3a2.
- l-asparagine [cytosol] + l-lysinium(1+) [extracellular space] -> l-lysinium(1+) [cytosol] + l-asparagine [extracellular space]. Amino Acid-Polyamine-Organocation (APC) TCDB:2.A.3.8.15, encoded by (Slc7a6 or Slc7a9) and Slc3a2.
- l-lysinium(1+) [cytosol] + sodium [extracellular space] + l-asparagine [extracellular space] -> l-asparagine [cytosol] + sodium [cytosol] + l-lysinium(1+) [extracellular space]. Y+LAT2 Utilized transport, encoded by Slc7a6 and Slc3a2.
- l-asparagine [cytosol] + ornithine [extracellular space] -> ornithine [cytosol] + l-asparagine [extracellular space]. Amino Acid-Polyamine-Organocation (APC) TCDB:2.A.3.8.15, encoded by (Slc7a6 or Slc7a9) and Slc3a2.
- ornithine [cytosol] + sodium [extracellular space] + l-asparagine [extracellular space] -> l-asparagine [cytosol] + ornithine [extracellular space] + sodium [cytosol]. Y+LAT2 Utilized transport, encoded by Slc7a6 and Slc3a2.
- l-asparagine [cytosol] + l-histidine [extracellular space] -> l-histidine [cytosol] + l-asparagine [extracellular space]. Amino Acid-Polyamine-Organocation (APC) TCDB:2.A.3.8.15, encoded by (Slc7a6 or Slc7a9) and Slc3a2.
- l-histidine [cytosol] + sodium [extracellular space] + l-asparagine [extracellular space] -> l-asparagine [cytosol] + sodium [cytosol] + l-histidine [extracellular space]. Y+LAT2 Utilized transport, encoded by Slc7a6 and Slc3a2.
- l-asparagine [cytosol] + l-citrulline [extracellular space] -> l-citrulline [cytosol] + l-asparagine [extracellular space]. Amino Acid-Polyamine-Organocation (APC) TCDB:2.A.3.8.15, encoded by (Slc7a6 or Slc7a9) and Slc3a2.
- l-citrulline [cytosol] + sodium [extracellular space] + l-asparagine [extracellular space] -> l-asparagine [cytosol] + sodium [cytosol] + l-citrulline [extracellular space]. Y+LAT2 Utilized transport, encoded by Slc7a6 and Slc3a2.
- l-citrulline [cytosol] + l-lysinium(1+) [extracellular space] <-> l-lysinium(1+) [cytosol] + l-citrulline [extracellular space]. Y+LAT2 Utilized transport, encoded by Slc7a6 and Slc3a2.
- l-citrulline [cytosol] + l-histidine [extracellular space] <-> l-histidine [cytosol] + l-citrulline [extracellular space]. Y+LAT2 Utilized transport, encoded by Slc7a6 and Slc3a2.
- glycine [cytosol] + l-citrulline [extracellular space] -> l-citrulline [cytosol] + glycine [extracellular space]. Amino Acid-Polyamine-Organocation (APC) TCDB:2.A.3.8.15, encoded by (Slc7a6 or Slc7a9) and Slc3a2.
- l-citrulline [cytosol] + glycine [extracellular space] + sodium [extracellular space] -> glycine [cytosol] + sodium [cytosol] + l-citrulline [extracellular space]. Y+LAT2 Utilized transport, encoded by Slc7a6 and Slc3a2.
- l-glutamine [cytosol] + l-citrulline [extracellular space] -> l-citrulline [cytosol] + l-glutamine [extracellular space]. Amino Acid-Polyamine-Organocation (APC) TCDB:2.A.3.8.15, encoded by (Slc7a6 or Slc7a9) and Slc3a2.
- l-citrulline [cytosol] + sodium [extracellular space] + l-alanine [extracellular space] -> l-alanine [cytosol] + sodium [cytosol] + l-citrulline [extracellular space]. Y+LAT2 Utilized transport, encoded by Slc7a6 and Slc3a2.
- l-serine [cytosol] + l-citrulline [extracellular space] -> l-citrulline [cytosol] + l-serine [extracellular space]. Amino Acid-Polyamine-Organocation (APC) TCDB:2.A.3.8.15, encoded by (Slc7a6 or Slc7a9) and Slc3a2.
- l-citrulline [cytosol] + sodium [extracellular space] + l-glutamine [extracellular space] -> l-glutamine [cytosol] + sodium [cytosol] + l-citrulline [extracellular space]. Y+LAT2 Utilized transport, encoded by Slc7a6 and Slc3a2.
- l-methionine [cytosol] + l-citrulline [extracellular space] -> l-citrulline [cytosol] + l-methionine [extracellular space]. Amino Acid-Polyamine-Organocation (APC) TCDB:2.A.3.8.15, encoded by (Slc7a6 or Slc7a9) and Slc3a2.
- l-citrulline [cytosol] + sodium [extracellular space] + l-serine [extracellular space] -> l-serine [cytosol] + sodium [cytosol] + l-citrulline [extracellular space]. Y+LAT2 Utilized transport, encoded by Slc7a6 and Slc3a2.
- l-tryptophan [cytosol] + l-citrulline [extracellular space] -> l-citrulline [cytosol] + l-tryptophan [extracellular space]. Amino Acid-Polyamine-Organocation (APC) TCDB:2.A.3.8.15, encoded by (Slc7a6 or Slc7a9) and Slc3a2.
- l-citrulline [cytosol] + sodium [extracellular space] + l-methionine [extracellular space] -> l-methionine [cytosol] + sodium [cytosol] + l-citrulline [extracellular space]. Y+LAT2 Utilized transport, encoded by Slc7a6 and Slc3a2.
- l-phenylalanine [cytosol] + l-citrulline [extracellular space] -> l-citrulline [cytosol] + l-phenylalanine [extracellular space]. Amino Acid-Polyamine-Organocation (APC) TCDB:2.A.3.8.15, encoded by (Slc7a6 or Slc7a9) and Slc3a2.
- l-citrulline [cytosol] + sodium [extracellular space] + l-tryptophan [extracellular space] -> l-tryptophan [cytosol] + sodium [cytosol] + l-citrulline [extracellular space]. Y+LAT2 Utilized transport, encoded by Slc7a6 and Slc3a2.
- l-tyrosine [cytosol] + l-citrulline [extracellular space] -> l-citrulline [cytosol] + l-tyrosine [extracellular space]. Amino Acid-Polyamine-Organocation (APC) TCDB:2.A.3.8.15, encoded by (Slc7a6 or Slc7a9) and Slc3a2.
- l-citrulline [cytosol] + sodium [extracellular space] + l-phenylalanine [extracellular space] -> l-phenylalanine [cytosol] + sodium [cytosol] + l-citrulline [extracellular space]. Y+LAT2 Utilized transport, encoded by Slc7a6 and Slc3a2.
- l-cysteine [cytosol] + l-citrulline [extracellular space] -> l-citrulline [cytosol] + l-cysteine [extracellular space]. Amino Acid-Polyamine-Organocation (APC) TCDB:2.A.3.8.15, encoded by (Slc7a6 or Slc7a9) and Slc3a2.
- l-citrulline [cytosol] + sodium [extracellular space] + l-tyrosine [extracellular space] -> l-tyrosine [cytosol] + sodium [cytosol] + l-citrulline [extracellular space]. Y+LAT2 Utilized transport, encoded by Slc7a6 and Slc3a2.
- l-leucine [cytosol] + l-citrulline [extracellular space] -> l-citrulline [cytosol] + l-leucine [extracellular space]. Amino Acid-Polyamine-Organocation (APC) TCDB:2.A.3.8.15, encoded by (Slc7a6 or Slc7a9) and Slc3a2.
- l-citrulline [cytosol] + l-cysteine [extracellular space] + sodium [extracellular space] -> l-cysteine [cytosol] + sodium [cytosol] + l-citrulline [extracellular space]. Y+LAT2 Utilized transport, encoded by Slc7a6 and Slc3a2.
- l-proline [cytosol] + l-citrulline [extracellular space] -> l-citrulline [cytosol] + l-proline [extracellular space]. Amino Acid-Polyamine-Organocation (APC) TCDB:2.A.3.8.15, encoded by (Slc7a6 or Slc7a9) and Slc3a2.
- l-citrulline [cytosol] + l-leucine [extracellular space] + sodium [extracellular space] -> l-leucine [cytosol] + sodium [cytosol] + l-citrulline [extracellular space]. Y+LAT2 Utilized transport, encoded by Slc7a6 and Slc3a2.
- l-valine [cytosol] + l-citrulline [extracellular space] -> l-citrulline [cytosol] + l-valine [extracellular space]. Amino Acid-Polyamine-Organocation (APC) TCDB:2.A.3.8.15, encoded by (Slc7a6 or Slc7a9) and Slc3a2.
- l-citrulline [cytosol] + sodium [extracellular space] + l-proline [extracellular space] -> l-proline [cytosol] + sodium [cytosol] + l-citrulline [extracellular space]. Y+LAT2 Utilized transport, encoded by Slc7a6 and Slc3a2.
- l-threonine [cytosol] + l-citrulline [extracellular space] -> l-citrulline [cytosol] + l-threonine [extracellular space]. Amino Acid-Polyamine-Organocation (APC) TCDB:2.A.3.8.15, encoded by (Slc7a6 or Slc7a9) and Slc3a2.
- l-citrulline [cytosol] + sodium [extracellular space] + l-valine [extracellular space] -> l-valine [cytosol] + sodium [cytosol] + l-citrulline [extracellular space]. Y+LAT2 Utilized transport, encoded by Slc7a6 and Slc3a2.
- l-homoserine [cytosol] + l-citrulline [extracellular space] -> l-citrulline [cytosol] + l-homoserine [extracellular space]. Amino Acid-Polyamine-Organocation (APC) TCDB:2.A.3.8.15, encoded by (Slc7a6 or Slc7a9) and Slc3a2.
- l-citrulline [cytosol] + sodium [extracellular space] + l-threonine [extracellular space] -> l-threonine [cytosol] + sodium [cytosol] + l-citrulline [extracellular space]. Y+LAT2 Utilized transport, encoded by Slc7a6 and Slc3a2.
- l-isoleucine [cytosol] + l-citrulline [extracellular space] -> l-citrulline [cytosol] + l-isoleucine [extracellular space]. Amino Acid-Polyamine-Organocation (APC) TCDB:2.A.3.8.15, encoded by (Slc7a6 or Slc7a9) and Slc3a2.
- l-citrulline [cytosol] + sodium [extracellular space] + l-homoserine [extracellular space] -> l-homoserine [cytosol] + sodium [cytosol] + l-citrulline [extracellular space]. Y+LAT2 Utilized transport, encoded by Slc7a6 and Slc3a2.
- l-homoserine [cytosol] + glycine [extracellular space] <-> glycine [cytosol] + l-homoserine [extracellular space]. Amino Acid-Polyamine-Organocation (APC) TCDB:2.A.3.8.1, encoded by Slc7a5.
- glycine [extracellular space] + 2 sodium [extracellular space] + chloride [extracellular space] <-> glycine [cytosol] + 2 sodium [cytosol] + chloride [cytosol]. glycine reversible transport via sodium and chloride symport (2:1:1), encoded by (Slc6a18 and Cltrn) or (Slc6a18 and Ace2) or Slc6a9.
- ammonium [extracellular space] + chloride [extracellular space] <-> ammonium [cytosol] + chloride [cytosol]. K+-Cl- cotransporter (NH4+), encoded by Slc12a4 or Slc12a7 or Slc12a6 or Slc12a5.
- potassium [extracellular space] + chloride [extracellular space] <-> potassium [cytosol] + chloride [cytosol]. K+-Cl- cotransport, encoded by Slc12a7 or Slc12a5 or Slc12a6 or Slc12a4.
- sulfate [extracellular space] + 2 chloride [cytosol] -> sulfate [cytosol] + 2 chloride [extracellular space]. sulfate transport via chloride countertransport (2:2), encoded by Slc26a1 or Slc26a2 or Slc26a7 or Slc26a8 or Slc26a9 or Slc26a11.
- taurine c2h7no3s [extracellular space] + 2 sodium [extracellular space] + chloride [extracellular space] -> 2 sodium [cytosol] + chloride [cytosol] + taurine c2h7no3s [cytosol]. transport of taurine into the intestinal cells by beta transport system, encoded by Slc6a6.
- taurine c2h7no3s [extracellular space] + 2 sodium [extracellular space] <-> 2 sodium [cytosol] + taurine c2h7no3s [cytosol]. taurine transport (sodium symport) (2:1), encoded by Slc6a6.
- taurine c2h7no3s [extracellular space] + sodium [extracellular space] + chloride [extracellular space] -> sodium [cytosol] + chloride [cytosol] + taurine c2h7no3s [cytosol]. Neurotransmitter:Sodium Symporter (Nss) Tcdb:2.A.22.3.3, encoded by Slc6a6.
- l-glutamine [cytosol] + glycine [extracellular space] <-> glycine [cytosol] + l-glutamine [extracellular space]. Amino Acid-Polyamine-Organocation (APC) TCDB:2.A.3.8.1, encoded by Slc7a5.
- l-cysteine [cytosol] + sodium [extracellular space] + l-glutamine [extracellular space] -> l-glutamine [cytosol] + l-cysteine [extracellular space] + sodium [cytosol]. L-cysteine/L-glutamine Na-dependent exchange (Gln-L in), encoded by Slc1a5.
- l-glutamine [cytosol] + l-cysteine [extracellular space] + sodium [extracellular space] -> l-cysteine [cytosol] + sodium [cytosol] + l-glutamine [extracellular space]. L-cysteine/L-glutamine Na-dependent exchange (Cys-L in), encoded by Slc1a5.
- l-cysteine [cytosol] + sodium [extracellular space] + l-serine [extracellular space] -> l-serine [cytosol] + l-cysteine [extracellular space] + sodium [cytosol]. L-serine/L-cysteine Na-dependent exchange (Ser-L in), encoded by Slc1a5.
- l-serine [cytosol] + l-cysteine [extracellular space] + sodium [extracellular space] -> l-cysteine [cytosol] + sodium [cytosol] + l-serine [extracellular space]. L-serine/L-cysteine Na-dependent exchange (Cys-L in), encoded by Slc1a5.
- l-cysteine [cytosol] + sodium [extracellular space] + l-threonine [extracellular space] -> l-threonine [cytosol] + l-cysteine [extracellular space] + sodium [cytosol]. L-cysteine/L-threonine Na-dependent exchange (Thr-L in), encoded by Slc1a5.
- l-threonine [cytosol] + l-cysteine [extracellular space] + sodium [extracellular space] -> l-cysteine [cytosol] + sodium [cytosol] + l-threonine [extracellular space]. L-cysteine/L-threonine Na-dependent exchange (Cys-L in), encoded by Slc1a5.
- l-cysteine [cytosol] + l-serine [extracellular space] <-> l-serine [cytosol] + l-cysteine [extracellular space]. Amino Acid-Polyamine-Organocation (APC) TCDB:2.A.3.8.1, encoded by Slc7a5.
- l-cysteine [cytosol] + l-tryptophan [extracellular space] <-> l-tryptophan [cytosol] + l-cysteine [extracellular space]. Amino Acid-Polyamine-Organocation (APC) TCDB:2.A.3.8.1, encoded by Slc7a5.
- l-cysteine [cytosol] + l-tyrosine [extracellular space] <-> l-tyrosine [cytosol] + l-cysteine [extracellular space]. Amino Acid-Polyamine-Organocation (APC) TCDB:2.A.3.8.1, encoded by Slc7a5.
- l-leucine [cytosol] + l-cysteine [extracellular space] <-> l-cysteine [cytosol] + l-leucine [extracellular space]. Amino Acid-Polyamine-Organocation (APC) TCDB:2.A.3.8.1, encoded by Slc7a5 and Slc3a2.
- l-proline [cytosol] + l-cysteine [extracellular space] <-> l-cysteine [cytosol] + l-proline [extracellular space]. Amino Acid-Polyamine-Organocation (APC) TCDB:2.A.3.8.1, encoded by Slc7a5 and Slc3a2.
- l-valine [cytosol] + l-cysteine [extracellular space] <-> l-cysteine [cytosol] + l-valine [extracellular space]. Amino Acid-Polyamine-Organocation (APC) TCDB:2.A.3.8.1, encoded by Slc7a5 and Slc3a2.
- l-threonine [cytosol] + l-cysteine [extracellular space] <-> l-cysteine [cytosol] + l-threonine [extracellular space]. Amino Acid-Polyamine-Organocation (APC) TCDB:2.A.3.8.1, encoded by Slc7a5 and Slc3a2.
- l-homoserine [cytosol] + l-cysteine [extracellular space] <-> l-cysteine [cytosol] + l-homoserine [extracellular space]. Amino Acid-Polyamine-Organocation (APC) TCDB:2.A.3.8.1, encoded by Slc7a5 and Slc3a2.
- l-isoleucine [cytosol] + l-cysteine [extracellular space] <-> l-cysteine [cytosol] + l-isoleucine [extracellular space]. Amino Acid-Polyamine-Organocation (APC) TCDB:2.A.3.8.1, encoded by Slc7a5 and Slc3a2.
- l-cysteine [cytosol] + glycine [extracellular space] + sodium [extracellular space] -> glycine [cytosol] + l-cysteine [extracellular space] + sodium [cytosol]. Y+LAT2 Utilized transport, encoded by Slc7a6 and Slc3a2.
- glycine [cytosol] + l-cysteine [extracellular space] + sodium [extracellular space] -> l-cysteine [cytosol] + glycine [extracellular space] + sodium [cytosol]. Y+LAT2 Utilized transport, encoded by Slc7a6 and Slc3a2.
- l-cysteine [cytosol] + sodium [extracellular space] + l-methionine [extracellular space] -> l-methionine [cytosol] + l-cysteine [extracellular space] + sodium [cytosol]. Y+LAT2 Utilized transport, encoded by Slc7a6 and Slc3a2.
- l-methionine [cytosol] + l-cysteine [extracellular space] + sodium [extracellular space] -> l-cysteine [cytosol] + sodium [cytosol] + l-methionine [extracellular space]. Y+LAT2 Utilized transport, encoded by Slc7a6 and Slc3a2.
- l-cysteine [cytosol] + sodium [extracellular space] + l-tryptophan [extracellular space] -> l-tryptophan [cytosol] + l-cysteine [extracellular space] + sodium [cytosol]. Y+LAT2 Utilized transport, encoded by Slc7a6 and Slc3a2.
- l-tryptophan [cytosol] + l-cysteine [extracellular space] + sodium [extracellular space] -> l-cysteine [cytosol] + sodium [cytosol] + l-tryptophan [extracellular space]. Y+LAT2 Utilized transport, encoded by Slc7a6 and Slc3a2.
- l-cysteine [cytosol] + sodium [extracellular space] + l-phenylalanine [extracellular space] -> l-phenylalanine [cytosol] + l-cysteine [extracellular space] + sodium [cytosol]. Y+LAT2 Utilized transport, encoded by Slc7a6 and Slc3a2.
- l-phenylalanine [cytosol] + l-cysteine [extracellular space] + sodium [extracellular space] -> l-cysteine [cytosol] + sodium [cytosol] + l-phenylalanine [extracellular space]. Y+LAT2 Utilized transport, encoded by Slc7a6 and Slc3a2.
- l-cysteine [cytosol] + sodium [extracellular space] + l-tyrosine [extracellular space] -> l-tyrosine [cytosol] + l-cysteine [extracellular space] + sodium [cytosol]. Y+LAT2 Utilized transport, encoded by Slc7a6 and Slc3a2.
- l-tyrosine [cytosol] + l-cysteine [extracellular space] + sodium [extracellular space] -> l-cysteine [cytosol] + sodium [cytosol] + l-tyrosine [extracellular space]. Y+LAT2 Utilized transport, encoded by Slc7a6 and Slc3a2.
- l-cysteine [cytosol] + l-leucine [extracellular space] + sodium [extracellular space] -> l-leucine [cytosol] + l-cysteine [extracellular space] + sodium [cytosol]. Y+LAT2 Utilized transport, encoded by Slc7a6 and Slc3a2.
- l-leucine [cytosol] + l-cysteine [extracellular space] + sodium [extracellular space] -> l-cysteine [cytosol] + l-leucine [extracellular space] + sodium [cytosol]. Y+LAT2 Utilized transport, encoded by Slc7a6 and Slc3a2.
- l-cysteine [cytosol] + sodium [extracellular space] + l-proline [extracellular space] -> l-proline [cytosol] + l-cysteine [extracellular space] + sodium [cytosol]. Y+LAT2 Utilized transport, encoded by Slc7a6 and Slc3a2.
- l-proline [cytosol] + l-cysteine [extracellular space] + sodium [extracellular space] -> l-cysteine [cytosol] + sodium [cytosol] + l-proline [extracellular space]. Y+LAT2 Utilized transport, encoded by Slc7a6 and Slc3a2.
- l-cysteine [cytosol] + sodium [extracellular space] + l-valine [extracellular space] -> l-valine [cytosol] + l-cysteine [extracellular space] + sodium [cytosol]. Y+LAT2 Utilized transport, encoded by Slc7a6 and Slc3a2.
- l-valine [cytosol] + l-cysteine [extracellular space] + sodium [extracellular space] -> l-cysteine [cytosol] + sodium [cytosol] + l-valine [extracellular space]. Y+LAT2 Utilized transport, encoded by Slc7a6 and Slc3a2.
- l-cysteine [cytosol] + sodium [extracellular space] + l-homoserine [extracellular space] -> l-homoserine [cytosol] + l-cysteine [extracellular space] + sodium [cytosol]. Y+LAT2 Utilized transport, encoded by Slc7a6 and Slc3a2.
- l-homoserine [cytosol] + l-cysteine [extracellular space] + sodium [extracellular space] -> l-cysteine [cytosol] + sodium [cytosol] + l-homoserine [extracellular space]. Y+LAT2 Utilized transport, encoded by Slc7a6 and Slc3a2.
- l-cysteine [cytosol] + sodium [extracellular space] + l-isoleucine [extracellular space] -> l-isoleucine [cytosol] + l-cysteine [extracellular space] + sodium [cytosol]. Y+LAT2 Utilized transport, encoded by Slc7a6 and Slc3a2.
- l-isoleucine [cytosol] + l-cysteine [extracellular space] + sodium [extracellular space] -> l-cysteine [cytosol] + sodium [cytosol] + l-isoleucine [extracellular space]. Y+LAT2 Utilized transport, encoded by Slc7a6 and Slc3a2.
- l-cysteine [cytosol] + l-lysinium(1+) [extracellular space] -> l-lysinium(1+) [cytosol] + l-cysteine [extracellular space]. Amino Acid-Polyamine-Organocation (APC) TCDB:2.A.3.8.15, encoded by (Slc7a6 or Slc7a9) and Slc3a2.
- l-lysinium(1+) [cytosol] + l-cysteine [extracellular space] + sodium [extracellular space] -> l-cysteine [cytosol] + sodium [cytosol] + l-lysinium(1+) [extracellular space]. Y+LAT2 Utilized transport, encoded by Slc7a6 and Slc3a2.
- ornithine [extracellular space] + l-cysteine [cytosol] -> ornithine [cytosol] + l-cysteine [extracellular space]. Amino Acid-Polyamine-Organocation (APC) TCDB:2.A.3.8.15, encoded by (Slc7a6 or Slc7a9) and Slc3a2.
- ornithine [cytosol] + l-cysteine [extracellular space] + sodium [extracellular space] -> ornithine [extracellular space] + l-cysteine [cytosol] + sodium [cytosol]. Y+LAT2 Utilized transport, encoded by Slc7a6 and Slc3a2.
- l-cysteine [cytosol] + l-histidine [extracellular space] -> l-histidine [cytosol] + l-cysteine [extracellular space]. Amino Acid-Polyamine-Organocation (APC) TCDB:2.A.3.8.15, encoded by (Slc7a6 or Slc7a9) and Slc3a2.
- l-histidine [cytosol] + l-cysteine [extracellular space] + sodium [extracellular space] -> l-cysteine [cytosol] + sodium [cytosol] + l-histidine [extracellular space]. Y+LAT2 Utilized transport, encoded by Slc7a6 and Slc3a2.
- ornithine [extracellular space] + l-histidine [cytosol] <-> ornithine [cytosol] + l-histidine [extracellular space]. Y+LAT2 Utilized transport, encoded by Slc7a6 and Slc3a2.
- glycine [cytosol] + l-histidine [extracellular space] -> l-histidine [cytosol] + glycine [extracellular space]. Amino Acid-Polyamine-Organocation (APC) TCDB:2.A.3.8.15, encoded by (Slc7a6 or Slc7a9) and Slc3a2.
- l-methionine [cytosol] + glycine [extracellular space] <-> glycine [cytosol] + l-methionine [extracellular space]. Amino Acid-Polyamine-Organocation (APC) TCDB:2.A.3.8.1, encoded by Slc7a5.
- l-tryptophan [cytosol] + glycine [extracellular space] <-> glycine [cytosol] + l-tryptophan [extracellular space]. Amino Acid-Polyamine-Organocation (APC) TCDB:2.A.3.8.1, encoded by Slc7a5.
- l-tyrosine [cytosol] + glycine [extracellular space] <-> glycine [cytosol] + l-tyrosine [extracellular space]. Amino Acid-Polyamine-Organocation (APC) TCDB:2.A.3.8.1, encoded by Slc7a5.
- l-leucine [cytosol] + glycine [extracellular space] <-> glycine [cytosol] + l-leucine [extracellular space]. Amino Acid-Polyamine-Organocation (APC) TCDB:2.A.3.8.1, encoded by Slc7a5.
- l-proline [cytosol] + glycine [extracellular space] <-> glycine [cytosol] + l-proline [extracellular space]. Amino Acid-Polyamine-Organocation (APC) TCDB:2.A.3.8.1, encoded by Slc7a5.
- l-valine [cytosol] + glycine [extracellular space] <-> glycine [cytosol] + l-valine [extracellular space]. Amino Acid-Polyamine-Organocation (APC) TCDB:2.A.3.8.1, encoded by Slc7a5.
- l-isoleucine [cytosol] + glycine [extracellular space] <-> glycine [cytosol] + l-isoleucine [extracellular space]. Amino Acid-Polyamine-Organocation (APC) TCDB:2.A.3.8.1, encoded by Slc7a5.
- glycine [cytosol] + sodium [extracellular space] + l-glutamine [extracellular space] -> l-glutamine [cytosol] + glycine [extracellular space] + sodium [cytosol]. Y+LAT2 Utilized transport, encoded by Slc7a6 and Slc3a2.
- l-glutamine [cytosol] + sodium [extracellular space] + l-serine [extracellular space] -> l-serine [cytosol] + sodium [cytosol] + l-glutamine [extracellular space]. L-serine/L-glutamine Na-dependent exchange (Ser-L in), encoded by Slc1a5.
- l-serine [cytosol] + sodium [extracellular space] + l-glutamine [extracellular space] -> l-glutamine [cytosol] + sodium [cytosol] + l-serine [extracellular space]. L-serine/L-glutamine Na-dependent exchange (Gln-L in), encoded by Slc1a5.
- l-glutamine [cytosol] + sodium [extracellular space] + l-threonine [extracellular space] -> l-threonine [cytosol] + sodium [cytosol] + l-glutamine [extracellular space]. L-threonine/L-glutamine Na-dependent exchange (Thr-L in), encoded by Slc1a5.
- l-threonine [cytosol] + sodium [extracellular space] + l-glutamine [extracellular space] -> l-glutamine [cytosol] + sodium [cytosol] + l-threonine [extracellular space]. L-threonine/L-glutamine Na-dependent exchange (Gln-L in), encoded by Slc1a5.
- l-methionine [cytosol] + l-glutamine [extracellular space] <-> l-glutamine [cytosol] + l-methionine [extracellular space]. Amino Acid-Polyamine-Organocation (APC) TCDB:2.A.3.8.1, encoded by Slc7a5.
- l-tryptophan [cytosol] + l-glutamine [extracellular space] <-> l-glutamine [cytosol] + l-tryptophan [extracellular space]. Amino Acid-Polyamine-Organocation (APC) TCDB:2.A.3.8.1, encoded by Slc7a5.
- l-tyrosine [cytosol] + l-glutamine [extracellular space] <-> l-glutamine [cytosol] + l-tyrosine [extracellular space]. Amino Acid-Polyamine-Organocation (APC) TCDB:2.A.3.8.1, encoded by Slc7a5.
- l-leucine [cytosol] + l-glutamine [extracellular space] <-> l-glutamine [cytosol] + l-leucine [extracellular space]. Amino Acid-Polyamine-Organocation (APC) TCDB:2.A.3.8.1, encoded by Slc7a5.
- l-proline [cytosol] + l-glutamine [extracellular space] <-> l-glutamine [cytosol] + l-proline [extracellular space]. Amino Acid-Polyamine-Organocation (APC) TCDB:2.A.3.8.1, encoded by Slc7a5.
- l-valine [cytosol] + l-glutamine [extracellular space] <-> l-glutamine [cytosol] + l-valine [extracellular space]. Amino Acid-Polyamine-Organocation (APC) TCDB:2.A.3.8.1, encoded by Slc7a5.
- l-homoserine [cytosol] + l-glutamine [extracellular space] <-> l-glutamine [cytosol] + l-homoserine [extracellular space]. Amino Acid-Polyamine-Organocation (APC) TCDB:2.A.3.8.1, encoded by Slc7a5.
- l-isoleucine [cytosol] + l-glutamine [extracellular space] <-> l-glutamine [cytosol] + l-isoleucine [extracellular space]. Amino Acid-Polyamine-Organocation (APC) TCDB:2.A.3.8.1, encoded by Slc7a5.
- l-glutamine [cytosol] + glycine [extracellular space] + sodium [extracellular space] -> glycine [cytosol] + sodium [cytosol] + l-glutamine [extracellular space]. Y+LAT2 Utilized transport, encoded by Slc7a6 and Slc3a2.
- l-methionine [cytosol] + sodium [extracellular space] + l-glutamine [extracellular space] -> l-glutamine [cytosol] + sodium [cytosol] + l-methionine [extracellular space]. Y+LAT2 Utilized transport, encoded by Slc7a6 and Slc3a2.
- l-glutamine [cytosol] + sodium [extracellular space] + l-methionine [extracellular space] -> l-methionine [cytosol] + sodium [cytosol] + l-glutamine [extracellular space]. Y+LAT2 Utilized transport, encoded by Slc7a6 and Slc3a2.
- l-tryptophan [cytosol] + sodium [extracellular space] + l-glutamine [extracellular space] -> l-glutamine [cytosol] + sodium [cytosol] + l-tryptophan [extracellular space]. Y+LAT2 Utilized transport, encoded by Slc7a6 and Slc3a2.
- l-glutamine [cytosol] + sodium [extracellular space] + l-tryptophan [extracellular space] -> l-tryptophan [cytosol] + sodium [cytosol] + l-glutamine [extracellular space]. Y+LAT2 Utilized transport, encoded by Slc7a6 and Slc3a2.
- l-phenylalanine [cytosol] + sodium [extracellular space] + l-glutamine [extracellular space] -> l-glutamine [cytosol] + sodium [cytosol] + l-phenylalanine [extracellular space]. Y+LAT2 Utilized transport, encoded by Slc7a6 and Slc3a2.
- l-glutamine [cytosol] + sodium [extracellular space] + l-phenylalanine [extracellular space] -> l-phenylalanine [cytosol] + sodium [cytosol] + l-glutamine [extracellular space]. Y+LAT2 Utilized transport, encoded by Slc7a6 and Slc3a2.
- l-tyrosine [cytosol] + sodium [extracellular space] + l-glutamine [extracellular space] -> l-glutamine [cytosol] + sodium [cytosol] + l-tyrosine [extracellular space]. Y+LAT2 Utilized transport, encoded by Slc7a6 and Slc3a2.
- l-glutamine [cytosol] + sodium [extracellular space] + l-tyrosine [extracellular space] -> l-tyrosine [cytosol] + sodium [cytosol] + l-glutamine [extracellular space]. Y+LAT2 Utilized transport, encoded by Slc7a6 and Slc3a2.
- l-leucine [cytosol] + sodium [extracellular space] + l-glutamine [extracellular space] -> l-glutamine [cytosol] + l-leucine [extracellular space] + sodium [cytosol]. Y+LAT2 Utilized transport, encoded by Slc7a6 and Slc3a2.
- l-glutamine [cytosol] + l-leucine [extracellular space] + sodium [extracellular space] -> l-leucine [cytosol] + sodium [cytosol] + l-glutamine [extracellular space]. Y+LAT2 Utilized transport, encoded by Slc7a6 and Slc3a2.
- l-proline [cytosol] + sodium [extracellular space] + l-glutamine [extracellular space] -> l-glutamine [cytosol] + sodium [cytosol] + l-proline [extracellular space]. Y+LAT2 Utilized transport, encoded by Slc7a6 and Slc3a2.
- l-glutamine [cytosol] + sodium [extracellular space] + l-proline [extracellular space] -> l-proline [cytosol] + sodium [cytosol] + l-glutamine [extracellular space]. Y+LAT2 Utilized transport, encoded by Slc7a6 and Slc3a2.
- l-valine [cytosol] + sodium [extracellular space] + l-glutamine [extracellular space] -> l-glutamine [cytosol] + sodium [cytosol] + l-valine [extracellular space]. Y+LAT2 Utilized transport, encoded by Slc7a6 and Slc3a2.
- l-glutamine [cytosol] + sodium [extracellular space] + l-valine [extracellular space] -> l-valine [cytosol] + sodium [cytosol] + l-glutamine [extracellular space]. Y+LAT2 Utilized transport, encoded by Slc7a6 and Slc3a2.
- l-homoserine [cytosol] + sodium [extracellular space] + l-glutamine [extracellular space] -> l-glutamine [cytosol] + sodium [cytosol] + l-homoserine [extracellular space]. Y+LAT2 Utilized transport, encoded by Slc7a6 and Slc3a2.
- l-glutamine [cytosol] + sodium [extracellular space] + l-homoserine [extracellular space] -> l-homoserine [cytosol] + sodium [cytosol] + l-glutamine [extracellular space]. Y+LAT2 Utilized transport, encoded by Slc7a6 and Slc3a2.
- l-isoleucine [cytosol] + sodium [extracellular space] + l-glutamine [extracellular space] -> l-glutamine [cytosol] + sodium [cytosol] + l-isoleucine [extracellular space]. Y+LAT2 Utilized transport, encoded by Slc7a6 and Slc3a2.
- l-glutamine [cytosol] + sodium [extracellular space] + l-isoleucine [extracellular space] -> l-isoleucine [cytosol] + sodium [cytosol] + l-glutamine [extracellular space]. Y+LAT2 Utilized transport, encoded by Slc7a6 and Slc3a2.
- l-lysinium(1+) [cytosol] + sodium [extracellular space] + l-glutamine [extracellular space] -> l-glutamine [cytosol] + sodium [cytosol] + l-lysinium(1+) [extracellular space]. Y+LAT2 Utilized transport, encoded by Slc7a6 and Slc3a2.
- l-glutamine [cytosol] + l-lysinium(1+) [extracellular space] -> l-lysinium(1+) [cytosol] + l-glutamine [extracellular space]. Amino Acid-Polyamine-Organocation (APC) TCDB:2.A.3.8.15, encoded by (Slc7a6 or Slc7a9) and Slc3a2.
- ornithine [cytosol] + sodium [extracellular space] + l-glutamine [extracellular space] -> l-glutamine [cytosol] + ornithine [extracellular space] + sodium [cytosol]. Y+LAT2 Utilized transport, encoded by Slc7a6 and Slc3a2.
- l-glutamine [cytosol] + ornithine [extracellular space] -> ornithine [cytosol] + l-glutamine [extracellular space]. Amino Acid-Polyamine-Organocation (APC) TCDB:2.A.3.8.15, encoded by (Slc7a6 or Slc7a9) and Slc3a2.
- l-histidine [cytosol] + sodium [extracellular space] + l-glutamine [extracellular space] -> l-glutamine [cytosol] + sodium [cytosol] + l-histidine [extracellular space]. Y+LAT2 Utilized transport, encoded by Slc7a6 and Slc3a2.
- l-glutamine [cytosol] + l-histidine [extracellular space] -> l-histidine [cytosol] + l-glutamine [extracellular space]. Amino Acid-Polyamine-Organocation (APC) TCDB:2.A.3.8.15, encoded by (Slc7a6 or Slc7a9) and Slc3a2.
- l-histidine [cytosol] + glycine [extracellular space] + sodium [extracellular space] -> glycine [cytosol] + sodium [cytosol] + l-histidine [extracellular space]. Y+LAT2 Utilized transport, encoded by Slc7a6 and Slc3a2.
- glycine [cytosol] + sodium [extracellular space] + l-serine [extracellular space] -> l-serine [cytosol] + glycine [extracellular space] + sodium [cytosol]. Y+LAT2 Utilized transport, encoded by Slc7a6 and Slc3a2.
- l-serine [cytosol] + glycine [extracellular space] + sodium [extracellular space] -> glycine [cytosol] + sodium [cytosol] + l-serine [extracellular space]. Y+LAT2 Utilized transport, encoded by Slc7a6 and Slc3a2.
- glycine [cytosol] + sodium [extracellular space] + l-methionine [extracellular space] -> l-methionine [cytosol] + glycine [extracellular space] + sodium [cytosol]. Y+LAT2 Utilized transport, encoded by Slc7a6 and Slc3a2.
- l-methionine [cytosol] + glycine [extracellular space] + sodium [extracellular space] -> glycine [cytosol] + sodium [cytosol] + l-methionine [extracellular space]. Y+LAT2 Utilized transport, encoded by Slc7a6 and Slc3a2.
- glycine [cytosol] + sodium [extracellular space] + l-tryptophan [extracellular space] -> l-tryptophan [cytosol] + glycine [extracellular space] + sodium [cytosol]. Y+LAT2 Utilized transport, encoded by Slc7a6 and Slc3a2.
- l-tryptophan [cytosol] + glycine [extracellular space] + sodium [extracellular space] -> glycine [cytosol] + sodium [cytosol] + l-tryptophan [extracellular space]. Y+LAT2 Utilized transport, encoded by Slc7a6 and Slc3a2.
- glycine [cytosol] + sodium [extracellular space] + l-phenylalanine [extracellular space] -> l-phenylalanine [cytosol] + glycine [extracellular space] + sodium [cytosol]. Y+LAT2 Utilized transport, encoded by Slc7a6 and Slc3a2.
- l-phenylalanine [cytosol] + glycine [extracellular space] + sodium [extracellular space] -> glycine [cytosol] + sodium [cytosol] + l-phenylalanine [extracellular space]. Y+LAT2 Utilized transport, encoded by Slc7a6 and Slc3a2.
- glycine [cytosol] + sodium [extracellular space] + l-tyrosine [extracellular space] -> l-tyrosine [cytosol] + glycine [extracellular space] + sodium [cytosol]. Y+LAT2 Utilized transport, encoded by Slc7a6 and Slc3a2.
- l-tyrosine [cytosol] + glycine [extracellular space] + sodium [extracellular space] -> glycine [cytosol] + sodium [cytosol] + l-tyrosine [extracellular space]. Y+LAT2 Utilized transport, encoded by Slc7a6 and Slc3a2.
- glycine [cytosol] + l-leucine [extracellular space] + sodium [extracellular space] -> l-leucine [cytosol] + glycine [extracellular space] + sodium [cytosol]. Y+LAT2 Utilized transport, encoded by Slc7a6 and Slc3a2.